Nitrogen metabolism in an organism or community that the file does not name
Subsystem of SRR9219816.asm1 (Gibbons-Lab/2021_microbiome_course_data), a genome-scale metabolic model of an organism or community that the file does not name. It holds 8 reactions and 6 genes.
The model file names no subsystems; reactions are grouped by the subsystem or pathway that their identifiers have in BiGG, VMH, KEGG or MetaCyc, so a group may be only a fragment of its pathway.

- Agmatine + H2O -> N-Carbamoylputrescine + Ammonium in the cytosol. Agmatine deaminase (EC 3.5.3.12), encoded by k141_16_232.
- N-Carbamoylputrescine + 2 H2O + H+ -> Bicarbonate + Ammonium + Putrescine in the cytosol. N-carbamoylputrescine amidohydrolase, no gene assigned.
- Allantoin + H2O -> Allantoate + H+ in the cytosol. Allantoinase (EC 3.5.2.5), encoded by k141_25_86.
- ATP + CO2 + Ammonium <-> ADP + Carbamoyl phosphate + 2 H+ in the cytosol. Carbamate kinase (EC 2.7.2.2), encoded by k141_42_50.
- L-Glutamate + H2O + NAD+ <-> 2-Oxoglutarate + 2 H+ + NADH + Ammonia in the cytosol. Glutamate dehydrogenase (NAD) (EC 1.4.1.2, 1.4.1.3, 1.4.1.4), encoded by k141_15_59.
- CO2 + H2O <-> Carbonic acid in the cytosol. Carboxylic acid dissociation, encoded by k141_25_94.
- 5 H+ + 3 NADPH + Nitrite -> 2 H2O + 3 NADP+ + Ammonium in the cytosol. Nitrite Reductase (NADPH) (EC 1.7.1.4), encoded by k141_25_49.
- H2O + 2 H+ + (-)-Ureidoglycolate -> CO2 + Glyoxylate + 2 Ammonium in the cytosol. Ureidoglycolate hydrolase (EC 3.5.1.116, 3.5.3.19), no gene assigned.

Genes: k141_16_232, k141_25_86, k141_42_50, k141_15_59, k141_25_94, k141_25_49